One subsystem of 1496.3068.PATRIC.KEGGprot.bhi (csbl/cdifficile_diet_interactions), a genome-scale metabolic model of an organism or community that the file does not name: 11 reactions and 5 genes.
The model file names no subsystems; reactions are grouped by the subsystem or pathway that their identifiers have in BiGG, VMH, KEGG or MetaCyc, so a group may be only a fragment of its pathway.
The model names genes by KEGG entries, such as cdf:CD630_25770. These are probably homologs, not this organism's own genes.

1. rxn07573, EC 1.1.1.-
   3-Oxostearoyl-CoA + NADPH + H+ <-> 3-Hydroxystearoyl-CoA + NADP  (cytosol)
   Genes: cdf:CD630_25770 or cdf:CD630_11820 or bhy:BHWA1_00910 or dwd:DSCW_59070

2. rxn11714, EC 3.1.2.2
   (5Z,8Z,11Z,14Z,17Z)-Icosapentaenoyl-CoA + H2O -> Eicosapentaenoic acid + CoA + H+  (cytosol)
   Genes: rst:ATY39_10555

3. rxn11717, EC 3.1.2.2
   8,11,14-Icosatrienoyl-CoA + H2O -> 8,11,14-Icosatrienoate + CoA + H+  (cytosol)
   Genes: rst:ATY39_10555

4. Arachidoyl-Coa Hydrolase, EC 3.1.2.2
   Icosanoyl-CoA + H2O -> Arachidic acid + CoA + H+  (cytosol)
   Genes: rst:ATY39_10555

5. Oleoyl-CoA hydrolase, EC 3.1.2.-, 3.1.2.2
   Oleoyl-CoA + H2O -> Oleate + CoA + H+  (cytosol)
   Genes: rst:ATY39_10555

6. rxn11713, EC 3.1.2.2
   alpha-Linolenoyl-CoA + H2O -> Linolenate + CoA + H+  (cytosol)
   Genes: rst:ATY39_10555

7. Stearoyl-CoA hydrolase, EC 3.1.2.2
   strcoa + H2O -> ocdca + CoA + H+  (cytosol)
   Genes: rst:ATY39_10555

8. rxn11715, EC 3.1.2.2
   (4Z,7Z,10Z,13Z,16Z,19Z)-Docosahexaenoyl-CoA + H2O -> Docosahexaenoic acid + CoA + H+  (cytosol)
   Genes: rst:ATY39_10555

9. LINOLEOYL-RXN, EC 3.1.2.-, 3.1.2.2
   Linoleoyl-CoA + H2O -> Linoleate + CoA + H+  (cytosol)
   Genes: rst:ATY39_10555

10. rxn11716, EC 3.1.2.2
   gamma-Linolenoyl-CoA + H2O -> Gamolenic acid + CoA + H+  (cytosol)
   Genes: rst:ATY39_10555

11. R08183, EC 3.1.2.2
   Arachidonyl-CoA + H2O -> Arachidonate + CoA + H+  (cytosol)
   Genes: rst:ATY39_10555

Genes: cdf:CD630_25770, cdf:CD630_11820, bhy:BHWA1_00910, dwd:DSCW_59070, rst:ATY39_10555

Subsystem: Biosynthesis of unsaturated fatty acids